Pathway: Oxidative phosphorylation - Clostridium sp. MD294
KEGG pathway clod00190
Organism: Clostridium sp. MD294 (Prokaryotes > Bacteria > Clostridia > Clostridium)
Genes are placed on KEGG's reference pathway by orthology. The organism may not use every step.
Only part of this genome's gene assignments is listed here.
Class: Metabolism > Energy metabolism

Genes:
ppk_3 (C820_002857): (GenBank) Polyphosphate kinase [K00937; EC 2.7.4.1]
ntpA (C820_001430): (GenBank) V-type sodium ATPase catalytic subunit A [K02117; EC 7.1.2.2, 7.2.2.1]
ntpB (C820_001431): V/A-type H+/Na+-transporting ATPase subunit B [K02118]
ntpD (C820_001432): V/A-type H+/Na+-transporting ATPase subunit D [K02120]
atpE (C820_001427): V/A-type H+/Na+-transporting ATPase subunit E [K02121]
ntpG (C820_001429): V/A-type H+/Na+-transporting ATPase subunit F [K02122]
ntpK (C820_001426): V/A-type H+/Na+-transporting ATPase subunit K [K02124]
C820_001593: Cobalt-dependent inorganic pyrophosphatase [K15986; EC 3.6.1.1]

Modules complete in this genome:
V/A-type ATPase, prokaryotes (M00159)
